Phosphate and sulfur in an organism or community that the file does not name
Subsystem of P3_F11 (Mvgnu/glyclact), a genome-scale metabolic model of an organism or community that the file does not name. It holds 3 reactions and 3 genes.
The model file names no subsystems; reactions are grouped by the subsystem or pathway that their identifiers have in BiGG, VMH, KEGG or MetaCyc, so a group may be only a fragment of its pathway.

reaction | equation | compartment | EC | gene rule | PMID
FDMO3_1: FMN dependent monooxygenase  hexanesulfonate | Flavin mononucleotide reduced C17H21N4O9P + Hexanesulfonate + O2 => FMN C17H19N4O9P + H2O + H+ + Hexanal + Sulfite | cytosol | - | - | -
SULR_1: Sulfite reductase  NADPH2 | 3 H2O + Hydrogen sulfide + 3 NADP+ <=> 5 H+ + 3 NADPH + Sulfite | cytosol | 1.8.1.2 | GDKLPKPP_03505 or GDKLPKPP_03506 or GDKLPKPP_03602 | -
FDMO4_1: FMN dependent monooxygenase  taurine | Flavin mononucleotide reduced C17H21N4O9P + O2 + Taurine => Aminoacetaldehyde C2H5NO + FMN C17H19N4O9P + H2O + H+ + Sulfite | cytosol | - | - | -